oxalate degradation II in an organism or community that the file does not name
Subsystem of miBC2022_Anaerotardibacter_muris_CLA_AA_M13-draft (thh32/MiMiC2), a genome-scale metabolic model of an organism or community that the file does not name. It holds 3 reactions and 3 genes.

reaction | equation | compartment | EC | gene rule | PMID
rxn01136_c0: Succinyl-CoA:oxalate CoA-transferase | H+ + Oxalate + Succinyl-CoA <=> Succinate + Oxalyl-CoA | cytosol | 2.8.3.2 | NODE_2_length_297936_cov_54.711142_247348_246086 or NODE_2_length_297936_cov_54.711142_254834_256093 | -
rxn01395_c0: oxalyl-CoA carboxy-lyase (formyl-CoA-forming) | H+ + Oxalyl-CoA => CO2 + Formyl-CoA | cytosol | 4.1.1.8 | NODE_2_length_297936_cov_54.711142_254340_252664 | -
rxn05044_c0: formyl-CoA:oxalate CoA-transferase | Oxalate + Formyl-CoA <=> Formate + Oxalyl-CoA | cytosol | 2.8.3.16 | NODE_2_length_297936_cov_54.711142_247348_246086 or NODE_2_length_297936_cov_54.711142_254834_256093 | -

Genes: NODE_2_length_297936_cov_54.711142_247348_246086, NODE_2_length_297936_cov_54.711142_254834_256093, NODE_2_length_297936_cov_54.711142_254340_252664